model_updatedBiggDatabase (BioSystemsUM/bit-analysis): Reactions with no subsystem (part 2 of 4)
Organism: an organism or community that the file does not name
505 reactions and 250 genes.

- h c H+ + nadph c Nicotinamide adenine dinucleotide phosphate - reduced + 3ooctdACP c 3-Oxooctadecanoyl-[acyl-carrier protein] <-> 3hoctaACP c (R)-3-Hydroxyoctadecanoyl-[acyl-carrier protein] + nadp c Nicotinamide adenine dinucleotide phosphate in the cytosol. 3ooctdACP c+h c+nadph c⇌3hoctaACP c+nadp c (EC 1.1.1.100), encoded by WP_002949780.
- 3hoctaACP c (R)-3-Hydroxyoctadecanoyl-[acyl-carrier protein] -> toctd2eACP c Trans-octadec-2-enoyl-[acyl-carrier protein] + h2o c H2O H2O in the cytosol. 3hoctaACP c→h2o c+toctd2eACP c (EC 4.2.1.61), encoded by WP_002885470.
- h c H+ + nadh c Nicotinamide adenine dinucleotide - reduced + toctd2eACP c Trans-octadec-2-enoyl-[acyl-carrier protein] -> nad c Nicotinamide adenine dinucleotide + ocdcaACP c Octadecanoyl-ACP (n-C18:0ACP) in the cytosol. h c+nadh c+toctd2eACP c→nad c+ocdcaACP c (EC 1.3.1.9), encoded by WP_011680780.
- acald c Acetaldehyde + nad c Nicotinamide adenine dinucleotide + h2o c H2O H2O -> ac c Acetate + 2 h c H+ + nadh c Nicotinamide adenine dinucleotide - reduced in the cytosol. acald c+h2o c+nad c→ac c+2.0h c+nadh c (EC 1.2.1.5, 1.2.1.3), encoded by WP_002951091.
- dhor S c (S)-Dihydroorotate + h2o c H2O H2O <-> h c H+ + cbasp c N-Carbamoyl-L-aspartate in the cytosol. dhor S c+h2o c⇌cbasp c+h c (EC 3.5.2.3), encoded by WP_014621598.
- nad c Nicotinamide adenine dinucleotide + btd_RR_c_ R R 2 3 Butanediol C4H10O2 <-> actn R c R Acetoin C4H8O2 + h c H+ + nadh c Nicotinamide adenine dinucleotide - reduced in the cytosol. nad c+btd RR c⇌h c+nadh c+actn R c (EC 1.1.1.4), encoded by WP_011681096.
- actn R c R Acetoin C4H8O2 + nad c Nicotinamide adenine dinucleotide -> diact_c_Diacetyl C4H6O2 + h c H+ + nadh c Nicotinamide adenine dinucleotide - reduced in the cytosol. nad c+actn R c→h c+nadh c+diact c (EC 1.1.1.303), encoded by WP_002949780.
- h c H+ + malACP c Malonyl-[acyl-carrier protein] + myrsACP c Myristoyl-ACP (n-C14:0ACP) -> co2 c CO2 CO2 + 3opalmACP c 3-Oxohexadecanoyl-[acyl-carrier protein] + ACP c Acyl carrier protein in the cytosol. h c+malACP c+myrsACP c→3opalmACP c+ACP c+co2 c (EC 2.3.1.86), encoded by WP_011680782.
- h c H+ + nadph c Nicotinamide adenine dinucleotide phosphate - reduced + 3opalmACP c 3-Oxohexadecanoyl-[acyl-carrier protein] <-> 3hpalmACP c R-3-hydroxypalmitoyl-[acyl-carrier protein] + nadp c Nicotinamide adenine dinucleotide phosphate in the cytosol. 3opalmACP c+h c+nadph c⇌3hpalmACP c+nadp c (EC 1.1.1.100, 2.3.1.86, 2.3.1.85), encoded by WP_002949780.
- 3hpalmACP c R-3-hydroxypalmitoyl-[acyl-carrier protein] -> h2o c H2O H2O + tpalm2eACP c Trans-Hexadec-2-enoyl-[acyl-carrier protein] in the cytosol. 3hpalmACP c→h2o c+tpalm2eACP c (EC 2.3.1.86, 2.3.1.85, 4.2.1.59, 4.2.1.61), encoded by WP_002885470.
- h c H+ + nadh c Nicotinamide adenine dinucleotide - reduced + tpalm2eACP c Trans-Hexadec-2-enoyl-[acyl-carrier protein] -> nad c Nicotinamide adenine dinucleotide + palmACP c Palmitoyl-ACP (n-C16:0ACP) in the cytosol. h c+nadh c+tpalm2eACP c→nad c+palmACP c (EC 1.3.1.9), encoded by WP_011680780.
- nad c Nicotinamide adenine dinucleotide + pacald c Phenylacetaldehyde + h2o c H2O H2O -> 2 h c H+ + nadh c Nicotinamide adenine dinucleotide - reduced + pac c Phenylacetic acid in the cytosol. h2o c+nad c+pacald c→2.0h c+nadh c+pac c (EC 1.2.1.5, 1.2.1.39), encoded by WP_002951091.
- 2 h c H+ + nadph c Nicotinamide adenine dinucleotide phosphate - reduced + mlthf c 5,10-Methylenetetrahydrofolate -> nadp c Nicotinamide adenine dinucleotide phosphate + 5mthf c 5-Methyltetrahydrofolate in the cytosol. 2.0h c+mlthf c+nadph c→5mthf c+nadp c (EC 1.5.1.20), encoded by WP_014621437.
- nadp c Nicotinamide adenine dinucleotide phosphate + sl L c Sl L c <-> h c H+ + nadph c Nicotinamide adenine dinucleotide phosphate - reduced + 3spyr c 3-Sulfopyruvate in the cytosol. nadp c+sl L c⇌h c+nadph c+3spyr c (EC 1.1.1.272), encoded by WP_014621369 or WP_014621732.
- h c H+ + nadh c Nicotinamide adenine dinucleotide - reduced + 3spyr c 3-Sulfopyruvate -> nad c Nicotinamide adenine dinucleotide + sl L c Sl L c in the cytosol. h c+nadh c+3spyr c→nad c+sl L c (EC 1.1.1.310), encoded by WP_014621369 or WP_014621732.
- nad c Nicotinamide adenine dinucleotide + bhb c (R)-3-Hydroxybutanoate <-> h c H+ + nadh c Nicotinamide adenine dinucleotide - reduced + acac c Acetoacetate in the cytosol. nad c+bhb c⇌acac c+h c+nadh c (EC 1.1.1.30), encoded by WP_002949780.
- h c H+ + nadph c Nicotinamide adenine dinucleotide phosphate - reduced + arab L c L-Arabinose -> abt c L Arabinitol C5H12O5 + nadp c Nicotinamide adenine dinucleotide phosphate in the cytosol. arab L c+h c+nadph c→nadp c+abt c (EC 1.1.1.2, 1.1.1.21), encoded by WP_002951320.
- nadp c Nicotinamide adenine dinucleotide phosphate + 2ppoh c 2-Propanol <-> h c H+ + nadph c Nicotinamide adenine dinucleotide phosphate - reduced + acetone c Acetone in the cytosol. nadp c+2ppoh c⇌h c+nadph c+acetone c (EC 1.1.1.80), encoded by WP_011681096.
- h c H+ + nadh c Nicotinamide adenine dinucleotide - reduced + dhf c 7,8-Dihydrofolate -> nad c Nicotinamide adenine dinucleotide + thf c 5,6,7,8-Tetrahydrofolate in the cytosol. dhf c+h c+nadh c→nad c+thf c (EC 1.5.1.3), encoded by WP_014621336.
- pphn c Prephenate + nad c Nicotinamide adenine dinucleotide -> nadh c Nicotinamide adenine dinucleotide - reduced + co2 c CO2 CO2 + 34hpp c 3-(4-Hydroxyphenyl)pyruvate in the cytosol. nad c+pphn c→34hpp c+co2 c+nadh c (EC 1.3.1.12), encoded by WP_014621368.
- akg c 2-Oxoglutarate + tyr L c L-Tyrosine <-> glu L c L-Glutamate + 34hpp c 3-(4-Hydroxyphenyl)pyruvate in the cytosol. akg c+tyr L c⇌34hpp c+glu L c (EC 2.6.1.57, 2.6.1.5, 2.6.1.1, 2.6.1.9), encoded by WP_011681272 or WP_011680586 or WP_014621227 or WP_014621460 or WP_011226456 or WP_011680761 or WP_014621827.
- glu L c L-Glutamate + 34hpp c 3-(4-Hydroxyphenyl)pyruvate -> akg c 2-Oxoglutarate + tyr L c L-Tyrosine in the cytosol. 34hpp c+glu L c→akg c+tyr L c (EC 2.6.1.57, 2.6.1.5, 2.6.1.1, 2.6.1.9), encoded by WP_011681272 or WP_011680586 or WP_014621227 or WP_014621460 or WP_011226456.
- akg c 2-Oxoglutarate + acorn c N2-Acetyl-L-ornithine <-> glu L c L-Glutamate + acg5sa c N-Acetyl-L-glutamate 5-semialdehyde in the cytosol. acorn c+akg c⇌acg5sa c+glu L c (EC 2.6.1.11), encoded by WP_011680827.
- glu L c L-Glutamate + 3php c 3-Phosphohydroxypyruvate -> pser L c O-Phospho-L-serine + akg c 2-Oxoglutarate in the cytosol. 3php c+glu L c→akg c+pser L c (EC 2.6.1.52), encoded by WP_011227455.
- akg c 2-Oxoglutarate + cys L c L-Cysteine <-> glu L c L-Glutamate + mercppyr c Mercaptopyruvate in the cytosol. akg c+cys L c⇌glu L c+mercppyr c (EC 2.6.1.1, 2.6.1.3), encoded by WP_011680586 or WP_014621227 or WP_014621460 or WP_011226456.
- trnaglu c TRNA (Glu) + glu L c L-Glutamate + atp c ATP C10H12N5O13P3 -> amp c AMP C10H12N5O7P + ppi c Diphosphate + glutrna c L-Glutamyl-tRNA(Glu) in the cytosol. atp c+glu L c+trnaglu c→amp c+glutrna c+ppi c (EC 6.1.1.17, 6.1.1.24), encoded by WP_002953532.
- akg c 2-Oxoglutarate + trp L c L-Tryptophan <-> indpyr c Indolepyruvate C11H8NO3 + glu L c L-Glutamate in the cytosol. akg c+trp L c⇌glu L c+indpyr c (EC 2.6.1.27), encoded by WP_011680586 or WP_014621227 or WP_014621460 or WP_011226456 or WP_011680761 or WP_014621827.
- akg c 2-Oxoglutarate + ala L c L-Alanine <-> glu L c L-Glutamate + pyr c Pyruvate in the cytosol. akg c+ala L c⇌glu L c+pyr c (EC 2.6.1.2), encoded by WP_011680586 or WP_014621227 or WP_014621460 or WP_011226456 or WP_011680761 or WP_014621827.
- glu L c L-Glutamate + nad c Nicotinamide adenine dinucleotide + h2o c H2O H2O <-> akg c 2-Oxoglutarate + 2 h c H+ + nadh c Nicotinamide adenine dinucleotide - reduced + nh3 c Ammonia in the cytosol. glu L c+h2o c+nad c⇌akg c+2.0h c+nadh c+nh3 c (EC 1.4.1.3, 1.4.1.4, 1.4.1.2), encoded by WP_011680803.
- akg c 2-Oxoglutarate + sl26da c N-Succinyl-LL-2,6-diaminoheptanedioate <-> glu L c L-Glutamate + sl2a6o c N-Succinyl-2-L-amino-6-oxoheptanedioate in the cytosol. akg c+sl26da c⇌glu L c+sl2a6o c (EC 2.6.1.17), encoded by WP_011680586 or WP_014621227 or WP_011680827 or WP_014621460 or WP_011226456.
- akg c 2-Oxoglutarate + val L c L-Valine <-> 3mob c 3-Methyl-2-oxobutanoate + glu L c L-Glutamate in the cytosol. akg c+val L c⇌3mob c+glu L c (EC 2.6.1.6, 2.6.1.42), encoded by WP_014621339.
- accoa c Acetyl-CoA + 3mob c 3-Methyl-2-oxobutanoate + h2o c H2O H2O -> 3c3hmp c 3-Carboxy-3-hydroxy-4-methylpentanoate + h c H+ + coa c Coenzyme A in the cytosol. 3mob c+accoa c+h2o c→3c3hmp c+coa c+h c (EC 2.3.3.13), encoded by WP_014621700.
- 3c3hmp c 3-Carboxy-3-hydroxy-4-methylpentanoate <-> 3c2hmp c 3-Carboxy-2-hydroxy-4-methylpentanoate + h2o c H2O H2O in the cytosol. 3c3hmp c⇌3c2hmp c+h2o c, encoded by WP_011226115 and WP_011681245.
- adhlam c S-Acetyldihydrolipoamide + coa c Coenzyme A <-> accoa c Acetyl-CoA + dhlam_c_Dihydrolipoamide C8H17NOS2 in the cytosol. coa c+adhlam c⇌accoa c+dhlam c (EC 2.3.1.12, 2.3.1.168), encoded by WP_014621593.
- accoa c Acetyl-CoA + gam1p c D-Glucosamine 1-phosphate -> h c H+ + acgam1p c N-Acetyl-D-glucosamine 1-phosphate + coa c Coenzyme A in the cytosol. accoa c+gam1p c→acgam1p c+coa c+h c (EC 2.3.1.4, 2.3.1.157), encoded by WP_011680891.
- mmtsa c (S)-Methylmalonate semialdehyde + nad c Nicotinamide adenine dinucleotide + coa c Coenzyme A -> nadh c Nicotinamide adenine dinucleotide - reduced + co2 c CO2 CO2 + ppcoa c Propanoyl-CoA in the cytosol. coa c+nad c+mmtsa c→co2 c+nadh c+ppcoa c (EC 1.2.1.27), encoded by WP_002951091.
- 23dhdp c 2,3-Dihydrodipicolinate + h c H+ + nadh c Nicotinamide adenine dinucleotide - reduced -> thdp c 2,3,4,5-Tetrahydrodipicolinate + nad c Nicotinamide adenine dinucleotide in the cytosol. 23dhdp c+h c+nadh c→nad c+thdp c (EC 1.3.1.26), encoded by WP_004197279.
- h c H+ + nadh c Nicotinamide adenine dinucleotide - reduced + btal c Butanal C4H8O <-> nad c Nicotinamide adenine dinucleotide + 1btol c 1-Butanol in the cytosol. btal c+h c+nadh c⇌nad c+1btol c, encoded by WP_011681258 or WP_014621399 or WP_002949780.
- bamppald c Beta-Aminopropion aldehyde + nad c Nicotinamide adenine dinucleotide + h2o c H2O H2O -> ala B c Beta-Alanine + 2 h c H+ + nadh c Nicotinamide adenine dinucleotide - reduced in the cytosol. h2o c+nad c+bamppald c→ala B c+2.0h c+nadh c, encoded by WP_002951091.
- 3 h c H+ + thf c 5,6,7,8-Tetrahydrofolate + fgam c N2-Formyl-N1-(5-phospho-D-ribosyl)glycinamide -> gar c N1-(5-Phospho-D-ribosyl)glycinamide + h2o c H2O H2O + methf c 5,10-Methenyltetrahydrofolate in the cytosol. fgam c+3.0h c+thf c→gar c+h2o c+methf c, encoded by WP_011225263.
- h c H+ + alac S c (S)-2-Acetolactate -> actn R c R Acetoin C4H8O2 + co2 c CO2 CO2 in the cytosol. alac S c+h c→co2 c+actn R c (EC 4.1.1.5), encoded by WP_011227170.
- actn R c R Acetoin C4H8O2 + nadp c Nicotinamide adenine dinucleotide phosphate -> diact_c_Diacetyl C4H6O2 + h c H+ + nadph c Nicotinamide adenine dinucleotide phosphate - reduced in the cytosol. nadp c+actn R c→h c+nadph c+diact c, encoded by WP_002949780.
- h c H+ + ctp c CTP C9H12N3O14P3 + pa120 c 1,2-didodecanoyl-sn-glycerol 3-phosphate -> ppi c Diphosphate + cdpdddecg c CDP-1,2-didodecanoylglycerol in the cytosol. ctp c+h c+pa120 c→cdpdddecg c+ppi c (EC 2.7.7.41), encoded by WP_014608181.
- h c H+ + nadh c Nicotinamide adenine dinucleotide - reduced + fol c Folate -> nad c Nicotinamide adenine dinucleotide + dhf c 7,8-Dihydrofolate in the cytosol. h c+nadh c+fol c→dhf c+nad c (EC 1.5.1.3), encoded by WP_014621336.
- h c H+ + nadph c Nicotinamide adenine dinucleotide phosphate - reduced + dhf c 7,8-Dihydrofolate <-> nadp c Nicotinamide adenine dinucleotide phosphate + thf c 5,6,7,8-Tetrahydrofolate in the cytosol. dhf c+h c+nadph c⇌nadp c+thf c (EC 1.5.1.3), encoded by WP_014621336.
- pi c Phosphate + nadp c Nicotinamide adenine dinucleotide phosphate + aspsa c L-Aspartate 4-semialdehyde <-> 4pasp c 4-Phospho-L-aspartate + h c H+ + nadph c Nicotinamide adenine dinucleotide phosphate - reduced in the cytosol. aspsa c+nadp c+pi c⇌4pasp c+h c+nadph c (EC 1.2.1.11), encoded by WP_014621738.
- asp L c L-Aspartate + atp c ATP C10H12N5O13P3 <-> 4pasp c 4-Phospho-L-aspartate + adp c ADP C10H12N5O10P2 in the cytosol. asp L c+atp c⇌4pasp c+adp c (EC 2.7.2.4), encoded by WP_002949766.
- pan4p c Pantetheine 4'-phosphate + h c H+ + atp c ATP C10H12N5O13P3 -> ppi c Diphosphate + dpcoa c Dephospho-CoA in the cytosol. atp c+h c+pan4p c→dpcoa c+ppi c (EC 2.7.7.3), encoded by WP_014621910.
- atp c ATP C10H12N5O13P3 + dpcoa c Dephospho-CoA -> adp c ADP C10H12N5O10P2 + h c H+ + coa c Coenzyme A in the cytosol. atp c+dpcoa c→adp c+coa c+h c (EC 2.7.1.24), encoded by WP_014621355.
- 6 fad c Flavin adenine dinucleotide oxidized + 6 nad c Nicotinamide adenine dinucleotide + atp c ATP C10H12N5O13P3 + pendecacid c Pentadecanoic acid + 7 coa c Coenzyme A -> amp c AMP C10H12N5O7P + 6 accoa c Acetyl-CoA + 6 nadh c Nicotinamide adenine dinucleotide - reduced + ppi c Diphosphate + 6 fadh2 c Flavin adenine dinucleotide reduced + ppcoa c Propanoyl-CoA in the cytosol. atp c+7.0coa c+6.0fad c+6.0nad c+pendecacid c→6.0accoa c+amp c+6.0fadh2 c+6.0nadh c+ppcoa c+ppi c, encoded by WP_002949770.
- accoa c Acetyl-CoA + glyc3p c Glycerol 3-phosphate -> aglp2 c 2-acyl-sn-glycerol 3-phosphate + coa c Coenzyme A in the cytosol. accoa c+glyc3p c→coa c+aglp2 c, encoded by WP_014608655.
- nad c Nicotinamide adenine dinucleotide + msa c Malonate semialdehyde + coa c Coenzyme A -> accoa c Acetyl-CoA + nadh c Nicotinamide adenine dinucleotide - reduced + co2 c CO2 CO2 in the cytosol. coa c+msa c+nad c→accoa c+co2 c+nadh c (EC 1.2.1.27, 1.2.1.18), encoded by WP_002951091.
- accoa c Acetyl-CoA + oaa c Oxaloacetate + h2o c H2O H2O -> h c H+ + cit c Citrate + coa c Coenzyme A in the cytosol. accoa c+h2o c+oaa c→cit c+coa c+h c (EC 2.3.3.3, 2.3.3.1, 2.3.3.16), encoded by WP_014621728.
- cit c Citrate <-> icit c Isocitrate in the cytosol. cit c⇌icit c (EC 4.2.1.3), encoded by WP_014621729.
- icit c Isocitrate + nad c Nicotinamide adenine dinucleotide -> akg c 2-Oxoglutarate + nadh c Nicotinamide adenine dinucleotide - reduced + co2 c CO2 CO2 in the cytosol. icit c+nad c→akg c+co2 c+nadh c (EC 1.1.1.41, 1.1.1.286), encoded by WP_014621727 or WP_011681247.
- akg c 2-Oxoglutarate + e4hglu c L erythro 4 Hydroxyglutamate C5H8NO5 -> glu L c L-Glutamate + 4h2oglt c 4 Hydroxy 2 oxoglutarate C5H4O6 in the cytosol. akg c+e4hglu c→glu L c+4h2oglt c (EC 2.6.1.23), encoded by WP_011680586 or WP_014621227 or WP_014621460 or WP_011226456.
- glu L c L-Glutamate + atp c ATP C10H12N5O13P3 -> adp c ADP C10H12N5O10P2 + glu5p c L-Glutamate 5-phosphate in the cytosol. atp c+glu L c→adp c+glu5p c (EC 2.7.2.11), encoded by WP_014621941.
- glu5p c L-Glutamate 5-phosphate + h c H+ + nadh c Nicotinamide adenine dinucleotide - reduced -> pi c Phosphate + nad c Nicotinamide adenine dinucleotide + glu5sa c L-Glutamate 5-semialdehyde in the cytosol. glu5p c+h c+nadh c→glu5sa c+nad c+pi c (EC 1.2.1.41), encoded by WP_014621940.
- 3hmbcoa c (S)-3-Hydroxy-2-methylbutyryl-CoA + nad c Nicotinamide adenine dinucleotide <-> h c H+ + nadh c Nicotinamide adenine dinucleotide - reduced + 2maacoa c 2-Methyl-3-acetoacetyl-CoA in the cytosol. nad c+3hmbcoa c⇌h c+nadh c+2maacoa c (EC 1.1.1.35, 1.1.1.178), encoded by WP_002949780.
- hdeACP c Cis-hexadec-9-enoyl-[acyl-carrier protein] (n-C16:1) + h c H+ + malACP c Malonyl-[acyl-carrier protein] -> co2 c CO2 CO2 + ACP c Acyl carrier protein + 3ocvac11eACP c 3-oxo-cis-vacc-11-enoyl-[acyl-carrier protein] in the cytosol. h c+hdeACP c+malACP c→3ocvac11eACP c+ACP c+co2 c (EC 2.3.1.179), encoded by WP_011680782.
- h c H+ + nadph c Nicotinamide adenine dinucleotide phosphate - reduced + 3ocvac11eACP c 3-oxo-cis-vacc-11-enoyl-[acyl-carrier protein] -> 3hcvac11eACP c (R)-3-hydroxy-cis-vacc-11-enoyl-[acyl-carrier protein] + nadp c Nicotinamide adenine dinucleotide phosphate in the cytosol. 3ocvac11eACP c+h c+nadph c→3hcvac11eACP c+nadp c (EC 1.1.1.100), encoded by WP_002949780.
- 3hcvac11eACP c (R)-3-hydroxy-cis-vacc-11-enoyl-[acyl-carrier protein] -> t3c11vaceACP c Trans-3-cis-11-vacceoyl-[acyl-carrier protein] + h2o c H2O H2O in the cytosol. 3hcvac11eACP c→h2o c+t3c11vaceACP c (EC 4.2.1.61), encoded by WP_002885470.
- h c H+ + nadh c Nicotinamide adenine dinucleotide - reduced + t3c11vaceACP c Trans-3-cis-11-vacceoyl-[acyl-carrier protein] -> octeACP c Cis-octadec-11-enoyl-[acyl-carrier protein] (n-C18:1) + nad c Nicotinamide adenine dinucleotide in the cytosol. h c+nadh c+t3c11vaceACP c→nad c+octeACP c (EC 1.3.1.9), encoded by WP_011680780.
- glcurn_c_D Glucurone C6H8O6 + nad c Nicotinamide adenine dinucleotide + 2 h2o c H2O H2O <-> 3 h c H+ + nadh c Nicotinamide adenine dinucleotide - reduced + glcr c D-Glucarate in the cytosol. 2.0h2o c+nad c+glcurn c⇌glcr c+3.0h c+nadh c (EC 1.2.1.3), encoded by WP_002951091.
- h c H+ + g1p c D-Glucose 1-phosphate + dttp c DTTP C10H13N2O14P3 -> ppi c Diphosphate + dtdpglu c DTDPglucose in the cytosol. dttp c+g1p c+h c→dtdpglu c+ppi c (EC 2.7.7.24), encoded by WP_011681286.
- dtdpglu c DTDPglucose -> dtdp4d6dg c DTDP-4-dehydro-6-deoxy-D-glucose + h2o c H2O H2O in the cytosol. dtdpglu c→dtdp4d6dg c+h2o c (EC 4.2.1.46), encoded by WP_011681394 or WP_014621668 or WP_002947383.
- dtdpglu c DTDPglucose <-> dtdpgal c Dtdp-galactose in the cytosol. dtdpglu c⇌dtdpgal c, encoded by WP_011681394 or WP_014621668.
- h c H+ + malACP c Malonyl-[acyl-carrier protein] + acACP c Acetyl-ACP -> actACP c Acetoacetyl-ACP + co2 c CO2 CO2 + ACP c Acyl carrier protein in the cytosol. acACP c+h c+malACP c→ACP c+actACP c+co2 c (EC 2.3.1.180, 2.3.1.179, 2.3.1.86, 2.3.1.85, 2.3.1.41), encoded by WP_011680782.
- h c H+ + 2obut c 2-Oxobutanoate + pyr c Pyruvate -> co2 c CO2 CO2 + 2ahbut c (S)-2-Aceto-2-hydroxybutanoate in the cytosol. 2obut c+h c+pyr c→2ahbut c+co2 c (EC 2.2.1.6), encoded by (WP_014622011 and WP_002950643 and WP_011226635) or WP_014622011 or WP_002950643.
- 2 h c H+ + nadph c Nicotinamide adenine dinucleotide phosphate - reduced + 1pyr5c c 1-Pyrroline-5-carboxylate -> pro L c L-Proline + nadp c Nicotinamide adenine dinucleotide phosphate in the cytosol. 1pyr5c c+2.0h c+nadph c→nadp c+pro L c (EC 1.5.1.2), encoded by WP_011226616.
- h c H+ + nadph c Nicotinamide adenine dinucleotide phosphate - reduced + 3omrsACP c 3-Oxotetradecanoyl-[acyl-carrier protein] <-> nadp c Nicotinamide adenine dinucleotide phosphate + 3hmrsACP c (R)-3-Hydroxytetradecanoyl-[acyl-carrier protein] in the cytosol. 3omrsACP c+h c+nadph c⇌3hmrsACP c+nadp c (EC 1.1.1.100, 2.3.1.86, 2.3.1.85), encoded by WP_002949780.
- 3hmrsACP c (R)-3-Hydroxytetradecanoyl-[acyl-carrier protein] -> h2o c H2O H2O + tmrs2eACP c Trans-Tetradec-2-enoyl-[acyl-carrier protein] in the cytosol. 3hmrsACP c→h2o c+tmrs2eACP c (EC 2.3.1.86, 2.3.1.85, 4.2.1.59, 4.2.1.61), encoded by WP_002885470.
- h c H+ + nadh c Nicotinamide adenine dinucleotide - reduced + tmrs2eACP c Trans-Tetradec-2-enoyl-[acyl-carrier protein] -> nad c Nicotinamide adenine dinucleotide + myrsACP c Myristoyl-ACP (n-C14:0ACP) in the cytosol. h c+nadh c+tmrs2eACP c→myrsACP c+nad c, encoded by WP_011680780.
- glyc3p c Glycerol 3-phosphate + myrsACP c Myristoyl-ACP (n-C14:0ACP) -> ACP c Acyl carrier protein + 1tdecg3p c 1-tetradecanoyl-sn-glycerol 3-phosphate in the cytosol. glyc3p c+myrsACP c→1tdecg3p c+ACP c (EC 2.3.1.15), encoded by WP_011680588.
- primAlc c Primary alcohol + nad c Nicotinamide adenine dinucleotide <-> nadh c Nicotinamide adenine dinucleotide - reduced + aldehyde c Aldehyde in the cytosol. nad c+primAlc c⇌nadh c+aldehyde c, encoded by WP_011681096.
- nad c Nicotinamide adenine dinucleotide + aldehyde c Aldehyde <-> nadh c Nicotinamide adenine dinucleotide - reduced + 0.281 hexadecacid c Hexadecanoic acid + 0.192 hexedecacid c Hexadecenoic acid + 0.003 tetdecacid c Tetradecanoic acid + 0.015 decacid c Decanoic acid + 0.048 dodecacid c Dodecanoic acid + 0.003 pendecacid c Pentadecanoic acid + 0.017 hepadecacid c Heptadecanoic acid + 0.016 hepedecacid c Heptadecenoic acid + 0.008 octadecacid c Octadecanoic acid + 0.375 octedecacid c Octadecenoic acid + 0.041 bhdodec c Beta hydroxy dodecanoic acid in the cytosol. nad c+aldehyde c⇌nadh c+0.015decacid c+0.048dodecacid c+0.003tetdecacid c+0.003pendecacid c+0.281hexadecacid c+0.192hexedecacid c+0.017hepadecacid c+0.016hepedecacid c+0.008octadecacid c+0.375octedecacid c+0.041bhdodec c, encoded by WP_002951091.
- 4 fad c Flavin adenine dinucleotide oxidized + 4 nad c Nicotinamide adenine dinucleotide + decacid c Decanoic acid + atp c ATP C10H12N5O13P3 + 5 coa c Coenzyme A -> amp c AMP C10H12N5O7P + 5 accoa c Acetyl-CoA + 4 nadh c Nicotinamide adenine dinucleotide - reduced + ppi c Diphosphate + 4 fadh2 c Flavin adenine dinucleotide reduced in the cytosol. atp c+5.0coa c+4.0fad c+4.0nad c+decacid c→5.0accoa c+amp c+4.0fadh2 c+4.0nadh c+ppi c, encoded by WP_002949770.
- accoa c Acetyl-CoA + h c H+ + malACP c Malonyl-[acyl-carrier protein] -> actACP c Acetoacetyl-ACP + co2 c CO2 CO2 + coa c Coenzyme A in the cytosol. accoa c+h c+malACP c→actACP c+co2 c+coa c (EC 2.3.1.180), encoded by WP_002949773.
- hexadecacid c Hexadecanoic acid + 7 fad c Flavin adenine dinucleotide oxidized + 7 nad c Nicotinamide adenine dinucleotide + atp c ATP C10H12N5O13P3 + 8 coa c Coenzyme A -> amp c AMP C10H12N5O7P + 8 accoa c Acetyl-CoA + 7 nadh c Nicotinamide adenine dinucleotide - reduced + ppi c Diphosphate + 7 fadh2 c Flavin adenine dinucleotide reduced in the cytosol. atp c+8.0coa c+7.0fad c+7.0nad c+hexadecacid c→8.0accoa c+amp c+7.0fadh2 c+7.0nadh c+ppi c, encoded by WP_002949770.
- accoa c Acetyl-CoA + hom L c L-Homoserine <-> achms c O Acetyl L homoserine C6H11NO4 + coa c Coenzyme A in the cytosol. accoa c+hom L c⇌coa c+achms c (EC 2.3.1.31), encoded by WP_011681066 or WP_002946733 or WP_014621566.
- achms c O Acetyl L homoserine C6H11NO4 + h2s c Hydrogen sulfide -> ac c Acetate + h c H+ + hcys L c L-Homocysteine in the cytosol. h2s c+achms c→ac c+h c+hcys L c (EC 2.5.1.49), encoded by WP_011681066 or WP_002946733 or WP_014621566.
- dtdp4d6dm c DTDP-4-dehydro-6-deoxy-L-mannose + h c H+ + nadph c Nicotinamide adenine dinucleotide phosphate - reduced -> nadp c Nicotinamide adenine dinucleotide phosphate + dtdprmn c DTDP-L-rhamnose in the cytosol. dtdp4d6dm c+h c+nadph c→dtdprmn c+nadp c (EC 1.1.1.133), encoded by WP_014621820.
- 3dhsk c 3-Dehydroshikimate + h c H+ + nadph c Nicotinamide adenine dinucleotide phosphate - reduced <-> nadp c Nicotinamide adenine dinucleotide phosphate + skm c Shikimate in the cytosol. 3dhsk c+h c+nadph c⇌nadp c+skm c (EC 1.1.1.282, 1.1.1.25), encoded by WP_014621366.
- nadp c Nicotinamide adenine dinucleotide phosphate + sbt6p c D-Sorbitol 6-phosphate -> h c H+ + nadph c Nicotinamide adenine dinucleotide phosphate - reduced + srb1p_c_Sorbose 1-phosphate in the cytosol. nadp c+sbt6p c→h c+nadph c+srb1p c, encoded by WP_011681258 or WP_014621399 or WP_002949780.
- h c H+ + dad 2 c Deoxyadenosine + h2o c H2O H2O -> din c Deoxyinosine + nh4 c Ammonium in the cytosol. dad 2 c+h c+h2o c→din c+nh4 c (EC 3.5.4.4), encoded by WP_011225786.
- pi c Phosphate + din c Deoxyinosine <-> 2dr1p c 2-Deoxy-D-ribose 1-phosphate + hxan c Hypoxanthine in the cytosol. din c+pi c⇌2dr1p c+hxan c (EC 2.4.2.1, 2.4.2.4), encoded by WP_011681179.
- pi c Phosphate + duri c Deoxyuridine <-> ura c Uracil + 2dr1p c 2-Deoxy-D-ribose 1-phosphate in the cytosol. duri c+pi c⇌2dr1p c+ura c (EC 2.4.2.1, 2.4.2.2, 2.4.2.3, 2.4.2.4), encoded by WP_011681179.
- pi c Phosphate + dgsn c Deoxyguanosine <-> gua c Guanine + 2dr1p c 2-Deoxy-D-ribose 1-phosphate in the cytosol. dgsn c+pi c⇌2dr1p c+gua c (EC 2.4.2.1, 2.4.2.4), encoded by WP_011681179.
- pi c Phosphate + dad 2 c Deoxyadenosine <-> ade c Adenine + 2dr1p c 2-Deoxy-D-ribose 1-phosphate in the cytosol. dad 2 c+pi c⇌2dr1p c+ade c (EC 2.4.2.1), encoded by WP_011681179.
- 2dr1p c 2-Deoxy-D-ribose 1-phosphate <-> 2dr5p c 2-Deoxy-D-ribose 5-phosphate in the cytosol. 2dr1p c⇌2dr5p c (EC 5.4.2.7), encoded by WP_014727445.
- pi c Phosphate + adn c Adenosine <-> ade c Adenine + r1p c Alpha-D-Ribose 1-phosphate in the cytosol. adn c+pi c⇌ade c+r1p c (EC 2.4.2.1), encoded by WP_011681179.
- ade c Adenine + prpp c 5-Phospho-alpha-D-ribose 1-diphosphate -> amp c AMP C10H12N5O7P + ppi c Diphosphate in the cytosol. ade c+prpp c→amp c+ppi c (EC 2.4.2.7, 2.4.2.8), encoded by WP_002947203 or WP_002948598.
- r1p c Alpha-D-Ribose 1-phosphate <-> r5p c Alpha-D-Ribose 5-phosphate in the cytosol. r1p c⇌r5p c (EC 5.4.2.7, 5.4.2.2), encoded by WP_011226155 or WP_014727445.
- r5p c Alpha-D-Ribose 5-phosphate + atp c ATP C10H12N5O13P3 <-> amp c AMP C10H12N5O7P + h c H+ + prpp c 5-Phospho-alpha-D-ribose 1-diphosphate in the cytosol. atp c+r5p c⇌amp c+h c+prpp c (EC 2.7.6.1), encoded by WP_002948994 or WP_002951446.
- h c H+ + fmn c FMN C17H19N4O9P + atp c ATP C10H12N5O13P3 -> fad c Flavin adenine dinucleotide oxidized + ppi c Diphosphate in the cytosol. atp c+fmn c+h c→fad c+ppi c (EC 2.7.7.2), encoded by WP_011681127.
- fad c Flavin adenine dinucleotide oxidized + ppcoa c Propanoyl-CoA <-> fadh2 c Flavin adenine dinucleotide reduced + prpncoa c Propenoyl-CoA in the cytosol. fad c+ppcoa c⇌fadh2 c+prpncoa c, encoded by WP_002951091.
- 3hpcoa c 3-Hydroxypropionyl-CoA <-> prpncoa c Propenoyl-CoA + h2o c H2O H2O in the cytosol. 3hpcoa c⇌h2o c+prpncoa c (EC 4.2.1.17, 4.2.1.116), encoded by WP_002949770.
- hexedecacid c Hexadecenoic acid + 7 fad c Flavin adenine dinucleotide oxidized + 7 nad c Nicotinamide adenine dinucleotide + atp c ATP C10H12N5O13P3 + 8 coa c Coenzyme A -> amp c AMP C10H12N5O7P + 8 accoa c Acetyl-CoA + 7 nadh c Nicotinamide adenine dinucleotide - reduced + ppi c Diphosphate + 7 fadh2 c Flavin adenine dinucleotide reduced in the cytosol. atp c+8.0coa c+7.0fad c+7.0nad c+hexedecacid c→8.0accoa c+amp c+7.0fadh2 c+7.0nadh c+ppi c, encoded by WP_002949770.
- accoa c Acetyl-CoA + ser L c L-Serine <-> acser c O-Acetyl-L-serine + coa c Coenzyme A in the cytosol. accoa c+ser L c⇌acser c+coa c (EC 2.3.1.30), encoded by WP_041827423 or WP_002948444.
- acser c O-Acetyl-L-serine + h2s c Hydrogen sulfide -> ac c Acetate + h c H+ + cys L c L-Cysteine in the cytosol. acser c+h2s c→ac c+cys L c+h c (EC 2.5.1.65, 2.5.1.47), encoded by WP_014621180 or WP_011225850.
- trnacys c TRNA(Cys) + atp c ATP C10H12N5O13P3 + cys L c L-Cysteine -> amp c AMP C10H12N5O7P + cystrna c L-Cysteinyl-tRNA(Cys) + ppi c Diphosphate in the cytosol. atp c+cys L c+trnacys c→amp c+cystrna c+ppi c (EC 6.1.1.15, 6.1.1.16), encoded by WP_014621037.
- cys L c L-Cysteine + h2o c H2O H2O -> pyr c Pyruvate + h2s c Hydrogen sulfide + nh4 c Ammonium in the cytosol. cys L c+h2o c→h2s c+nh4 c+pyr c (EC 4.4.1.8, 4.4.1.1, 4.4.1.28), encoded by WP_011681066 or WP_002946733 or WP_014621566.
- suchms c O-Succinyl-L-homoserine + h2s c Hydrogen sulfide <-> hcys L c L-Homocysteine + succ c Succinate in the cytosol. h2s c+suchms c⇌hcys L c+succ c (EC 2.5.1.48), encoded by WP_011681066 or WP_002946733 or WP_014621566.
- hcys L c L-Homocysteine + ser L c L-Serine -> cyst L c L-Cystathionine + h2o c H2O H2O in the cytosol. hcys L c+ser L c→cyst L c+h2o c (EC 4.2.1.22), encoded by WP_014621180 or WP_011225850.
- cyst L c L-Cystathionine + h2o c H2O H2O -> hcys L c L-Homocysteine + pyr c Pyruvate + nh4 c Ammonium in the cytosol. cyst L c+h2o c→hcys L c+nh4 c+pyr c (EC 4.4.1.8), encoded by WP_011681066 or WP_002946733 or WP_011680761 or WP_014621566.
- h c H+ + hcys L c L-Homocysteine + mhpglu_c_5 Methyltetrahydropteroyltri L glutamate C25H36N8O12 <-> hpglu_c_Tetrahydropteroyltri L glutamate C24H34N8O12 + met L c L-Methionine in the cytosol. h c+hcys L c+mhpglu c⇌met L c+hpglu c, encoded by WP_014621428 or WP_014621426.
- met L c L-Methionine + atp c ATP C10H12N5O13P3 + h2o c H2O H2O -> pi c Phosphate + ppi c Diphosphate + amet c S-Adenosyl-L-methionine in the cytosol. atp c+h2o c+met L c→amet c+pi c+ppi c (EC 2.5.1.6), encoded by WP_014621682.
- 8aonn c 8-Amino-7-oxononanoate + amet c S-Adenosyl-L-methionine <-> dann c 7,8-Diaminononanoate + amob c S-Adenosyl-4-methylthio-2-oxobutanoate in the cytosol. 8aonn c+amet c⇌amob c+dann c (EC 2.6.1.62), encoded by WP_011680827.
- cpppg3 c Coproporphyrinogen III + 2 amet c S-Adenosyl-L-methionine -> 2 co2 c CO2 CO2 + 2 met L c L-Methionine + 2 dad 5 c 5'-Deoxyadenosine + pppg9 c Protoporphyrinogen IX in the cytosol. 2.0amet c+cpppg3 c→2.0co2 c+2.0dad 5 c+2.0met L c+pppg9 c (EC 1.3.98.3, 1.3.99.22), encoded by WP_014608434.
- met L c L-Methionine + h2o c H2O H2O -> 2obut c 2-Oxobutanoate + nh4 c Ammonium + ch4s c Methanethiol CH4S in the cytosol. h2o c+met L c→2obut c+nh4 c+ch4s c (EC 4.4.1.11), encoded by WP_011681066 or WP_002946733 or WP_014621566.
- uaagmda c Undecaprenyl-diphospho-N-acetylmuramoyl-(N-acetylglucosamine)-L-ala-D-glu-meso-2,6-diaminopimeloyl-D-ala-D-ala + atp c ATP C10H12N5O13P3 + nh4 c Ammonium -> pi c Phosphate + adp c ADP C10H12N5O10P2 + h c H+ + uaagtmda c Undecaprenyl-diphospho-N-acetylmuramoyl-(N-acetylglucosamine)-L-alanyl-D-glutaminyl-meso-2,6-diaminopimeloyl-D-alanyl-D-alanine in the cytosol. atp c+nh4 c+uaagmda c→adp c+h c+pi c+uaagtmda c (EC 6.3.1.2), encoded by WP_011681641.
- pa181 c 1,2-dioctadec-11-enoyl-sn-glycerol 3-phosphate + h c H+ + ctp c CTP C9H12N3O14P3 -> ppi c Diphosphate + cdpdodec11eg c CDP-1,2-dioctadec-11-enoylglycerol in the cytosol. ctp c+h c+pa181 c→cdpdodec11eg c+ppi c (EC 2.7.7.41), encoded by WP_014608181.
- glyc3p c Glycerol 3-phosphate + cdpdodec11eg c CDP-1,2-dioctadec-11-enoylglycerol -> pgp181 c Phosphatidylglycerophosphate (dioctadec-11-enoyl, n-C18:1) + h c H+ + cmp c CMP C9H12N3O8P in the cytosol. cdpdodec11eg c+glyc3p c→cmp c+h c+pgp181 c (EC 2.7.8.5), encoded by WP_002947777.
- h c H+ + malACP c Malonyl-[acyl-carrier protein] + tdeACP c Cis-tetradec-7-enoyl-[acyl-carrier protein] (n-C14:1) -> 3ocpalm9eACP c 3-oxo-cis-palm-9-eoyl-[acyl-carrier protein] + co2 c CO2 CO2 + ACP c Acyl carrier protein in the cytosol. h c+malACP c+tdeACP c→3ocpalm9eACP c+ACP c+co2 c (EC 2.3.1.41), encoded by WP_011680782.
- h c H+ + nadph c Nicotinamide adenine dinucleotide phosphate - reduced + 3ocpalm9eACP c 3-oxo-cis-palm-9-eoyl-[acyl-carrier protein] -> 3hcpalm9eACP c (R)-3-hydroxy-cis-palm-9-eoyl-[acyl-carrier protein] + nadp c Nicotinamide adenine dinucleotide phosphate in the cytosol. 3ocpalm9eACP c+h c+nadph c→3hcpalm9eACP c+nadp c (EC 1.1.1.100), encoded by WP_002949780.
- 3hcpalm9eACP c (R)-3-hydroxy-cis-palm-9-eoyl-[acyl-carrier protein] -> h2o c H2O H2O + t3c9palmeACP c Trans-3-cis-9-palmitoleoyl-[acyl-carrier protein] in the cytosol. 3hcpalm9eACP c→h2o c+t3c9palmeACP c (EC 4.2.1.61), encoded by WP_002885470.
- sucsal c Succinic semialdehyde + nadp c Nicotinamide adenine dinucleotide phosphate + h2o c H2O H2O -> 2 h c H+ + nadph c Nicotinamide adenine dinucleotide phosphate - reduced + succ c Succinate in the cytosol. h2o c+nadp c+sucsal c→2.0h c+nadph c+succ c (EC 1.2.1.79, 1.2.1.16), encoded by WP_002951091.
- h c H+ + 2 pyr c Pyruvate -> co2 c CO2 CO2 + alac S c (S)-2-Acetolactate in the cytosol. h c+2.0pyr c→alac S c+co2 c (EC 2.2.1.6), encoded by (WP_014622011 and WP_002950643 and WP_011226635) or WP_014622011 or WP_002950643.
- h c H+ + orot5p c Orotidine 5'-phosphate -> co2 c CO2 CO2 + ump c UMP C9H11N2O9P in the cytosol. h c+orot5p c→co2 c+ump c (EC 4.1.1.23), encoded by WP_014621553.
- atp c ATP C10H12N5O13P3 + ump c UMP C9H11N2O9P <-> adp c ADP C10H12N5O10P2 + udp c UDP C9H11N2O12P2 in the cytosol. atp c+ump c⇌adp c+udp c (EC 2.7.4.22, 2.7.4.14, 2.7.4.4), encoded by WP_014621653 or WP_002949867.
- udp c UDP C9H11N2O12P2 + atp c ATP C10H12N5O13P3 <-> utp c UTP C9H11N2O15P3 + adp c ADP C10H12N5O10P2 in the cytosol. atp c+udp c⇌adp c+utp c (EC 2.7.4.6), encoded by WP_002947909.
- utp c UTP C9H11N2O15P3 + trdrd c Reduced thioredoxin -> trdox c Oxidized thioredoxin + dutp c DUTP C9H11N2O14P3 + h2o c H2O H2O in the cytosol. trdrd c+utp c→dutp c+h2o c+trdox c (EC 1.17.4.2), encoded by WP_014622053.
- dudp c DUDP C9H11N2O11P2 + atp c ATP C10H12N5O13P3 <-> adp c ADP C10H12N5O10P2 + dutp c DUTP C9H11N2O14P3 in the cytosol. atp c+dudp c⇌adp c+dutp c (EC 2.7.4.6), encoded by WP_002947909.